Aminoacyl-tRNA biosynthesis in Saccharomyces cerevisiae
Subsystem of Saccharomyces cerevisiae-M-839.6428285154682 (SandraCastilloPriego/CarveFungi), a genome-scale metabolic model of Saccharomyces cerevisiae. It holds 19 reactions and 16 genes.
The model file names no subsystems; reactions are grouped by the subsystem or pathway that their identifiers have in BiGG, VMH, KEGG or MetaCyc, so a group may be only a fragment of its pathway.

- ATP(4-) + TRNA(Tyr) + L-tyrosine zwitterion → AMP(2-) + diphosphate(3-) + Tyr-tRNA(Tyr) in the cytosol. L-Tyrosine:tRNA(Tyr) ligase (AMP-forming) (6.1.1.1), no gene assigned. KEGG R02918.
- ATP(4-) + L-methionine zwitterion + TRNA(Met) → AMP(2-) + Met-tRNA(Met) + diphosphate(3-) in the cytosol. L-Methionine:tRNAMet ligase (AMP-forming) (6.1.1.10), encoded by NP_011780.3. KEGG R03659.
- ATP(4-) + L-serine zwitterion + TRNA(Ser) → AMP(2-) + diphosphate(3-) + Ser-tRNA(Ser) in the cytosol. L-Serine:tRNA(Ser) ligase (AMP-forming) (6.1.1.11), encoded by NP_010306.1. KEGG R03662.
- L-aspartate + ATP(4-) + TRNA(Asp) → AMP(2-) + Asp-tRNA(Asp) + diphosphate(3-) in the cytosol. L-Aspartate:tRNA(Asp) ligase (AMP-forming) (6.1.1.12|6.1.1.23), no gene assigned. KEGG R05577.
- ATP(4-) + glycine zwitterion + TRNA(Gly) → AMP(2-) + Gly-tRNA(Gly) + diphosphate(3-) in the cytosol. glycine:tRNA(Gly) ligase (AMP-forming) (6.1.1.14), encoded by NP_015406.1 or NP_009679.2. KEGG R03654.
- ATP(4-) + L-proline zwitterion + TRNA(Pro) → AMP(2-) + diphosphate(3-) + Pro-tRNA(Pro) in the cytosol. L-proline:tRNA(Pro) ligase (AMP-forming) (6.1.1.15), encoded by NP_011884.1. KEGG R03661.
- ATP(4-) + L-cysteine zwitterion + TRNA(Cys) → AMP(2-) + Cys-tRNA(Cys) + diphosphate(3-) in the cytosol. L-Cysteine:tRNA(Cys) ligase (AMP-forming) (6.1.1.16), no gene assigned. KEGG R03650.
- ATP(4-) + L-glutamine zwitterion + TRNA(Gln) → AMP(2-) + Gln-tRNA(Gln) + diphosphate(3-) in the cytosol. L-Glutamine:tRNA(Gln) ligase (AMP-forming) (6.1.1.18), encoded by NP_014811.3. KEGG R03652.
- L-argininium + ATP(4-) + TRNA(Arg) → AMP(2-) + Arg-tRNA(Arg) + diphosphate(3-) in the cytosol. L-Arginine:tRNA(Arg) ligase (AMP-forming) (6.1.1.19), encoded by NP_010628.3. KEGG R03646.
- ATP(4-) + TRNA(Trp) + L-tryptophan zwitterion → AMP(2-) + diphosphate(3-) + Trp-tRNA(Trp) in the cytosol. L-Tryptophan -tRNA(Trp) ligase (AMP-forming) (6.1.1.2), encoded by NP_014544.1. KEGG R03664.
- ATP(4-) + L-phenylalanine zwitterion + TRNA(Phe) → AMP(2-) + Phe-tRNA(Phe) + diphosphate(3-) in the cytosol. L-Phenylalanine:tRNA(Ala) ligase (AMP-forming) (6.1.1.20), encoded by NP_013161.1. KEGG R03660.
- ATP(4-) + L-histidine zwitterion + TRNA(His) → AMP(2-) + His-tRNA(His) + diphosphate(3-) in the cytosol. L-Histidine:tRNA(His) ligase (AMP-forming) (6.1.1.21), no gene assigned. KEGG R03655.
- L-asparagine zwitterion + ATP(4-) + TRNA(Asn) → AMP(2-) + Asn-tRNA(Asn) + diphosphate(3-) in the cytosol. L-Asparagine:tRNA(Asn) ligase (AMP-forming) (6.1.1.22), encoded by NP_011883.1. KEGG R03648.
- ATP(4-) + L-threonine zwitterion + TRNA(Thr) → AMP(2-) + diphosphate(3-) + Thr-tRNA(Thr) in the cytosol. L-Threonine:tRNA(Thr) ligase (AMP-forming) (6.1.1.3), encoded by NP_116578.3. KEGG R03663.
- ATP(4-) + L-leucine zwitterion + TRNA(Leu) → AMP(2-) + Leu-tRNA(Leu) + diphosphate(3-) in the cytosol. L-Leucine:tRNA(Leu) ligase (AMP-forming) (6.1.1.4), encoded by NP_015165.1. KEGG R03657.
- ATP(4-) + L-isoleucine zwitterion + TRNA(Ile) → AMP(2-) + Ile-tRNA(Ile) + diphosphate(3-) in the cytosol. L-Isoleucine:tRNA(Ile) ligase (AMP-forming) (6.1.1.5), encoded by NP_009477.1. KEGG R03656.
- ATP(4-) + L-lysinium + TRNA(Lys) → AMP(2-) + Lys-tRNA(Lys) + diphosphate(3-) in the cytosol. L-lysine:tRNALys ligase (AMP-forming) (6.1.1.6), encoded by NP_010322.1. KEGG R03658.
- L-alanine zwitterion + ATP(4-) + TRNA(Ala) → Ala-tRNA(Ala) + AMP(2-) + diphosphate(3-) in the cytosol. L-Alanine:tRNA(Ala) ligase (AMP-forming) (6.1.1.7), encoded by NP_014980.3. KEGG R03038.
- ATP(4-) + TRNA(Val) + L-valine zwitterion → AMP(2-) + diphosphate(3-) + Val-tRNA(Val) in the cytosol. L-Valine:tRNAVal ligase (AMP-forming) (6.1.1.9), encoded by NP_011608.1. KEGG R03665.

Genes: NP_011780.3, NP_010306.1, NP_015406.1, NP_009679.2, NP_011884.1, NP_014811.3, NP_010628.3, NP_014544.1, NP_013161.1, NP_011883.1, NP_116578.3, NP_015165.1, NP_009477.1, NP_010322.1, NP_014980.3, NP_011608.1